modelSCE_HSA (edkerk/pcSecYeastSpecies): Reactions with no subsystem (part 89 of 132)
Organism: Saccharomyces cerevisiae S288C
21267 reactions and 874 genes.

17685. YOR381W_ERNG_FLIV_NG_Mns1p_complex ER demanosylation I (YOR381W_ERNG_FLIV_NG_sec_Mns1p_complex)
   4 H2O + YOR381W_M9 → 4 D-mannose + YOR381W_M8  (endoplasmic reticulum)

17686. YOR381W_M8_COPII_TransM_ERGL1B_sec_Sec12p_Sar1p_Sec23p_Sec24p_Bet1p_Bos1p_complex Pre budding complex forming for soluble proteins (YOR381W_COPII_TransM_ERGL1B_sec_Sec12p_Sar1p_Sec23p_Sec24p_Bet1p_Bos1p_complex)
   H2O + GTP + YOR381W_M8 → H+ + phosphate + GDP + YOR381W_M8_COP_coated  (endoplasmic reticulum)

17687. YOR381W M9 ERAD misfold sec Kar2p complex (YOR381W_misfold_ERAD_sec_Kar2p_complex)
   18 H2O + 18 ATP + YOR381W_M9 → 18 H+ + 18 phosphate + 18 ADP + YOR381W_M9_misf  (endoplasmic reticulum)

17688. YOR381W M9 ERAD2B (YOR381W_ERAD2B)
   YOR381W_M9_misf → YOR381W_M9_misf_G1  (endoplasmic reticulum)

17689. YOR381W_M9_ER demanosylation_s_ERAD3A_sec_Mns1p_complex (YOR381W_ERAD3A_sec_Mns1p_complex)
   4 H2O + YOR381W_M9_misf_G1 → 4 D-mannose + YOR381W_M9_misf_G2  (endoplasmic reticulum)

17690. YOR381W_M9_ERNG_FL_NG_Htm1p_Pdi1P complex ER demanosylation (YOR381W_ERAD4A_sec_Mnl1p_Pdi1p_complex)
   4 H2O + YOR381W_M9_misf_G2 → 4 D-mannose + YOR381W_M9_misf_G3  (endoplasmic reticulum)

17691. YOR381W M9 GPImisfoldII (YOR381W_ERAD5B)
   YOR381W_M9_misf_G3 → YOR381W_M9_misf_G4  (endoplasmic reticulum)

17692. YOR381W_M9_Survaliancecplx formation of misfoled protein_Yos9p_Hrd3p_Hrd1p_Usa1p_Der1p (YOR381W_ERADL_sec_Cue1p_Ubc6p_Ubc7p_Yos9p_Hrd1p_Hrd3p_Der1p_Usa1p_complex)
   YOR381W_M9_misf_G4 → YOR381W_M9_misf_G5  (endoplasmic reticulum)

17693. YOR381W M9 cycle accumulation (YOR381W_cycle_accumulation)
   YOR381W_M9_misf → YOR381W_M9_misf2  (endoplasmic reticulum)

17694. YOR381W M9 cycle accumulation sec acc kar2p complex (YOR381W_cycle_accumulation_sec_acc_Kar2p_complex)
   180 H2O + 180 ATP + YOR381W_M9_misf2 → 180 H+ + 180 phosphate + 180 ADP + YOR381W_M9_misfolding_acc  (endoplasmic reticulum)

17695. YOR384W signal peptide recognition (YOR384W_co_translation_TC_sec_SRPC_complex)
   YOR384W_peptide → YOR384W_translocate_1  (cytoplasm)

17696. YOR384W signal peptide recognition (YOR384W_co_translation_TC_sec_SRC_complex)
   YOR384W_translocate_1 → YOR384W_translocate_2  (cytoplasm)

17697. Biding of YOR384W-SRPC-SRC to the translocator SEC61C SRCPC and SRC dissociation (YOR384W_co_translation_TC_sec_SEC61C_complex)
   2 H2O + 2 GTP + YOR384W_translocate_2 → H+ + 2 phosphate + 2 GDP + YOR384W_translocate_3  (cytoplasm)

17698. Biding of YOR384W-SRPC-SRC to the translocator SEC61C alternative SRCPC and SRC dissociation (YOR384W_co_translation_TC_sec_SSH1C_complex)
   2 H2O + 2 GTP + YOR384W_translocate_2 → H+ + 2 phosphate + 2 GDP + YOR384W_translocate_3  (cytoplasm)

17699. YOR384W_ERNG_NG_OSTC_complex ER N-glycosylation (YOR384W_ERNG_NG_sec_OSTC_complex)
   Glucose(3)Mannose(9)GlucoseNAc(2)-PP-dolichol + YOR384W → dolichyl phosphate + YOR384W_G3M9  (endoplasmic reticulum)

17700. YOR384W_ERNG_FLI_NG_Cwh41p_complex ER Glycan trimming I (YOR384W_ERNG_FLI_NG_sec_Cwh41p_complex)
   H2O + YOR384W_G3M9 → D-glucose + YOR384W_G2M9  (endoplasmic reticulum)

17701. YOR384W_ERNG_FLII_NG_Rot2p_complex ER Glycan trimming II (YOR384W_ERNG_FLII_NG_sec_Rot2p_complex)
   H2O + YOR384W_G2M9 → D-glucose + YOR384W_G1M9  (endoplasmic reticulum)

17702. YOR384W_ERNG_FLIII_NG_Rot2p_complex ER Glycan trimming III (YOR384W_ERNG_FLIII_NG_sec_Rot2p_complex)
   H2O + YOR384W_G1M9 → D-glucose + YOR384W_M9  (endoplasmic reticulum)

17703. YOR384W_ERNG_FLIV_NG_Mns1p_complex ER demanosylation I (YOR384W_ERNG_FLIV_NG_sec_Mns1p_complex)
   H2O + YOR384W_M9 → D-mannose + YOR384W_M8  (endoplasmic reticulum)

17704. YOR384W_M8_COPII_TransM_ERGL1B_sec_Sec12p_Sar1p_Sec23p_Sec24p_Bet1p_Bos1p_complex Pre budding complex forming for soluble proteins (YOR384W_COPII_TransM_ERGL1B_sec_Sec12p_Sar1p_Sec23p_Sec24p_Bet1p_Bos1p_complex)
   H2O + GTP + YOR384W_M8 → H+ + phosphate + GDP + YOR384W_M8_COP_coated  (endoplasmic reticulum)

17705. YOR384W M9 ERAD misfold sec Kar2p complex (YOR384W_misfold_ERAD_sec_Kar2p_complex)
   17 H2O + 17 ATP + YOR384W_M9 → 17 H+ + 17 phosphate + 17 ADP + YOR384W_M9_misf  (endoplasmic reticulum)

17706. YOR384W M9 ERAD2B (YOR384W_ERAD2B)
   YOR384W_M9_misf → YOR384W_M9_misf_G1  (endoplasmic reticulum)

17707. YOR384W_M9_ER demanosylation_s_ERAD3A_sec_Mns1p_complex (YOR384W_ERAD3A_sec_Mns1p_complex)
   H2O + YOR384W_M9_misf_G1 → D-mannose + YOR384W_M9_misf_G2  (endoplasmic reticulum)

17708. YOR384W_M9_ERNG_FL_NG_Htm1p_Pdi1P complex ER demanosylation (YOR384W_ERAD4A_sec_Mnl1p_Pdi1p_complex)
   H2O + YOR384W_M9_misf_G2 → D-mannose + YOR384W_M9_misf_G3  (endoplasmic reticulum)

17709. YOR384W M9 GPImisfoldII (YOR384W_ERAD5B)
   YOR384W_M9_misf_G3 → YOR384W_M9_misf_G4  (endoplasmic reticulum)

17710. YOR384W_M9_Survaliancecplx formation of misfoled protein_Yos9p_Hrd3p_Hrd1p_Usa1p_Der1p (YOR384W_ERADL_sec_Cue1p_Ubc6p_Ubc7p_Yos9p_Hrd1p_Hrd3p_Der1p_Usa1p_complex)
   YOR384W_M9_misf_G4 → YOR384W_M9_misf_G5  (endoplasmic reticulum)

17711. YOR384W M9 cycle accumulation (YOR384W_cycle_accumulation)
   YOR384W_M9_misf → YOR384W_M9_misf2  (endoplasmic reticulum)

17712. YOR384W M9 cycle accumulation sec acc kar2p complex (YOR384W_cycle_accumulation_sec_acc_Kar2p_complex)
   170 H2O + 170 ATP + YOR384W_M9_misf2 → 170 H+ + 170 phosphate + 170 ADP + YOR384W_M9_misfolding_acc  (endoplasmic reticulum)

17713. YOR388C folding into c (YOR388C_folding_c)
   YOR388C_peptide → YOR388C_folding  (cytoplasm)

17714. YOR388C Misfolding (YOR388C_misfold_c)
   YOR388C_folding → YOR388C_misfolding  (cytoplasm)

17715. YOR388C Misfolding (YOR388C_degradation_misfolding_c)
   YOR388C_misfolding → YOR388C_subunit  (cytoplasm)

17716. r_YOR388C_subunit_degradation
   488 H2O + 488 ATP + YOR388C_subunit → 488 H+ + 488 phosphate + 28 L-glutamate + 7 L-methionine + 32 L-alanine + 13 L-glutamine + 488 ADP + 24 L-aspartate + 30 L-glycine + 18 L-arginine + 22 L-asparagine + 17 L-serine + 4 L-cysteine + 9 L-histidine + 25 L-isoleucine + 12 L-proline + 18 L-threonine + 3 L-tryptophan + 16 L-tyrosine + 29 L-leucine + 29 L-lysine + 8 L-phenylalanine + 33 L-valine  (cytoplasm)

17717. YOR391C folding into c (YOR391C_folding_c)
   YOR391C_peptide → YOR391C_folding  (cytoplasm)

17718. YOR391C Misfolding (YOR391C_misfold_c)
   YOR391C_folding → YOR391C_misfolding  (cytoplasm)

17719. YOR391C Misfolding (YOR391C_degradation_misfolding_c)
   YOR391C_misfolding → YOR391C_subunit  (cytoplasm)

17720. r_YOR391C_subunit_degradation
   308 H2O + 308 ATP + YOR391C_subunit → 308 H+ + 308 phosphate + 12 L-glutamate + 3 L-methionine + 23 L-alanine + L-glutamine + 308 ADP + 15 L-aspartate + 22 L-glycine + 8 L-arginine + 12 L-asparagine + 15 L-serine + L-cysteine + 6 L-histidine + 18 L-isoleucine + 9 L-proline + 16 L-threonine + 2 L-tryptophan + 10 L-tyrosine + 18 L-leucine + 19 L-lysine + 15 L-phenylalanine + 13 L-valine  (cytoplasm)

17721. YOR393W folding into c (YOR393W_folding_c)
   YOR393W_peptide → YOR393W_folding  (cytoplasm)

17722. YOR393W Misfolding (YOR393W_misfold_c)
   YOR393W_folding → YOR393W_misfolding  (cytoplasm)

17723. YOR393W Misfolding (YOR393W_degradation_misfolding_c)
   YOR393W_misfolding → YOR393W_subunit  (cytoplasm)

17724. r_YOR393W_subunit_degradation
   568 H2O + 568 ATP + YOR393W_subunit → 568 H+ + 568 phosphate + 32 L-glutamate + 9 L-methionine + 46 L-alanine + 11 L-glutamine + 568 ADP + 26 L-aspartate + 38 L-glycine + 17 L-arginine + 21 L-asparagine + 32 L-serine + 7 L-cysteine + 10 L-histidine + 33 L-isoleucine + 16 L-proline + 19 L-threonine + 5 L-tryptophan + 14 L-tyrosine + 37 L-leucine + 25 L-lysine + 12 L-phenylalanine + 28 L-valine  (cytoplasm)

17725. YPL023C folding into c (YPL023C_folding_c)
   YPL023C_peptide → YPL023C_folding  (cytoplasm)

17726. YPL023C Misfolding (YPL023C_misfold_c)
   YPL023C_folding → YPL023C_misfolding  (cytoplasm)

17727. YPL023C Misfolding (YPL023C_degradation_misfolding_c)
   YPL023C_misfolding → YPL023C_subunit  (cytoplasm)

17728. r_YPL023C_subunit_degradation
   854 H2O + 854 ATP + YPL023C_subunit → 854 H+ + 854 phosphate + 52 L-glutamate + 11 L-methionine + 46 L-alanine + 20 L-glutamine + 854 ADP + 42 L-aspartate + 43 L-glycine + 32 L-arginine + 24 L-asparagine + 54 L-serine + 6 L-cysteine + 17 L-histidine + 49 L-isoleucine + 33 L-proline + 36 L-threonine + 12 L-tryptophan + 22 L-tyrosine + 64 L-leucine + 37 L-lysine + 30 L-phenylalanine + 28 L-valine  (cytoplasm)

17729. YPL028W folding into c (YPL028W_folding_c)
   YPL028W_peptide → YPL028W_folding  (cytoplasm)

17730. YPL028W Misfolding (YPL028W_misfold_c)
   YPL028W_folding → YPL028W_misfolding  (cytoplasm)

17731. YPL028W Misfolding (YPL028W_degradation_misfolding_c)
   YPL028W_misfolding → YPL028W_subunit  (cytoplasm)

17732. r_YPL028W_subunit_degradation
   517 H2O + 517 ATP + YPL028W_subunit → 517 H+ + 517 phosphate + 22 L-glutamate + 6 L-methionine + 53 L-alanine + 16 L-glutamine + 517 ADP + 19 L-aspartate + 38 L-glycine + 11 L-arginine + 19 L-asparagine + 27 L-serine + 6 L-cysteine + 6 L-histidine + 25 L-isoleucine + 15 L-proline + 16 L-threonine + 3 L-tryptophan + 7 L-tyrosine + 29 L-leucine + 30 L-lysine + 12 L-phenylalanine + 39 L-valine  (cytoplasm)

17733. YPL036W_Post_translation_PSTA_sec_RAC_complex
   YPL036W_peptide → YPL036W_translocate_1  (cytoplasm)

17734. YPL036W_Post_translation_PSTA_sec_Ssa1_Ydj1_Snl1_complex
   H2O + ATP + YPL036W_translocate_1 → H+ + phosphate + ADP + YPL036W_translocate_2  (cytoplasm)

17735. YPL036W_Post_translation_PSTA_sec_SEC61SEC63C_complex
   YPL036W_translocate_2 → YPL036W_translocate_3  (cytoplasm)

17736. YPL053C signal peptide recognition (YPL053C_co_translation_TC_sec_SRPC_complex)
   YPL053C_peptide → YPL053C_translocate_1  (cytoplasm)

17737. YPL053C signal peptide recognition (YPL053C_co_translation_TC_sec_SRC_complex)
   YPL053C_translocate_1 → YPL053C_translocate_2  (cytoplasm)

17738. Biding of YPL053C-SRPC-SRC to the translocator SEC61C SRCPC and SRC dissociation (YPL053C_co_translation_TC_sec_SEC61C_complex)
   2 H2O + 2 GTP + YPL053C_translocate_2 → H+ + 2 phosphate + 2 GDP + YPL053C_translocate_3  (cytoplasm)

17739. Biding of YPL053C-SRPC-SRC to the translocator SEC61C alternative SRCPC and SRC dissociation (YPL053C_co_translation_TC_sec_SSH1C_complex)
   2 H2O + 2 GTP + YPL053C_translocate_2 → H+ + 2 phosphate + 2 GDP + YPL053C_translocate_3  (cytoplasm)

17740. YPL053C_ERNG_NG_OSTC_complex ER N-glycosylation (YPL053C_ERNG_NG_sec_OSTC_complex)
   2 Glucose(3)Mannose(9)GlucoseNAc(2)-PP-dolichol + YPL053C → 2 dolichyl phosphate + YPL053C_G3M9  (endoplasmic reticulum)

17741. YPL053C_ERNG_FLI_NG_Cwh41p_complex ER Glycan trimming I (YPL053C_ERNG_FLI_NG_sec_Cwh41p_complex)
   2 H2O + YPL053C_G3M9 → 2 D-glucose + YPL053C_G2M9  (endoplasmic reticulum)

17742. YPL053C_ERNG_FLII_NG_Rot2p_complex ER Glycan trimming II (YPL053C_ERNG_FLII_NG_sec_Rot2p_complex)
   2 H2O + YPL053C_G2M9 → 2 D-glucose + YPL053C_G1M9  (endoplasmic reticulum)

17743. YPL053C_ERNG_FLIII_NG_Rot2p_complex ER Glycan trimming III (YPL053C_ERNG_FLIII_NG_sec_Rot2p_complex)
   2 H2O + YPL053C_G1M9 → 2 D-glucose + YPL053C_M9  (endoplasmic reticulum)

17744. YPL053C_ERNG_FLIV_NG_Mns1p_complex ER demanosylation I (YPL053C_ERNG_FLIV_NG_sec_Mns1p_complex)
   2 H2O + YPL053C_M9 → 2 D-mannose + YPL053C_M8  (endoplasmic reticulum)

17745. YPL053C_M8_COPII_TransM_ERGL1B_sec_Sec12p_Sar1p_Sec23p_Sec24p_Bet1p_Bos1p_complex Pre budding complex forming for soluble proteins (YPL053C_COPII_TransM_ERGL1B_sec_Sec12p_Sar1p_Sec23p_Sec24p_Bet1p_Bos1p_complex)
   H2O + GTP + YPL053C_M8 → H+ + phosphate + GDP + YPL053C_M8_COP_coated  (endoplasmic reticulum)

17746. YPL053C M9 ERAD misfold sec Kar2p complex (YPL053C_misfold_ERAD_sec_Kar2p_complex)
   11 H2O + 11 ATP + YPL053C_M9 → 11 H+ + 11 phosphate + 11 ADP + YPL053C_M9_misf  (endoplasmic reticulum)

17747. YPL053C M9 ERAD2B (YPL053C_ERAD2B)
   YPL053C_M9_misf → YPL053C_M9_misf_G1  (endoplasmic reticulum)

17748. YPL053C_M9_ER demanosylation_s_ERAD3A_sec_Mns1p_complex (YPL053C_ERAD3A_sec_Mns1p_complex)
   2 H2O + YPL053C_M9_misf_G1 → 2 D-mannose + YPL053C_M9_misf_G2  (endoplasmic reticulum)

17749. YPL053C_M9_ERNG_FL_NG_Htm1p_Pdi1P complex ER demanosylation (YPL053C_ERAD4A_sec_Mnl1p_Pdi1p_complex)
   2 H2O + YPL053C_M9_misf_G2 → 2 D-mannose + YPL053C_M9_misf_G3  (endoplasmic reticulum)

17750. YPL053C M9 GPImisfoldII (YPL053C_ERAD5B)
   YPL053C_M9_misf_G3 → YPL053C_M9_misf_G4  (endoplasmic reticulum)

17751. YPL053C_M9_Survaliancecplx formation of misfoled protein_Yos9p_Hrd3p_Hrd1p_Usa1p_Der1p (YPL053C_ERADL_sec_Cue1p_Ubc6p_Ubc7p_Yos9p_Hrd1p_Hrd3p_Der1p_Usa1p_complex)
   YPL053C_M9_misf_G4 → YPL053C_M9_misf_G5  (endoplasmic reticulum)

17752. YPL053C M9 cycle accumulation (YPL053C_cycle_accumulation)
   YPL053C_M9_misf → YPL053C_M9_misf2  (endoplasmic reticulum)

17753. YPL053C M9 cycle accumulation sec acc kar2p complex (YPL053C_cycle_accumulation_sec_acc_Kar2p_complex)
   110 H2O + 110 ATP + YPL053C_M9_misf2 → 110 H+ + 110 phosphate + 110 ADP + YPL053C_M9_misfolding_acc  (endoplasmic reticulum)

17754. YPL057C signal peptide recognition (YPL057C_co_translation_TC_sec_SRPC_complex)
   YPL057C_peptide → YPL057C_translocate_1  (cytoplasm)

17755. YPL057C signal peptide recognition (YPL057C_co_translation_TC_sec_SRC_complex)
   YPL057C_translocate_1 → YPL057C_translocate_2  (cytoplasm)

17756. Biding of YPL057C-SRPC-SRC to the translocator SEC61C SRCPC and SRC dissociation (YPL057C_co_translation_TC_sec_SEC61C_complex)
   2 H2O + 2 GTP + YPL057C_translocate_2 → H+ + 2 phosphate + 2 GDP + YPL057C_translocate_3  (cytoplasm)

17757. Biding of YPL057C-SRPC-SRC to the translocator SEC61C alternative SRCPC and SRC dissociation (YPL057C_co_translation_TC_sec_SSH1C_complex)
   2 H2O + 2 GTP + YPL057C_translocate_2 → H+ + 2 phosphate + 2 GDP + YPL057C_translocate_3  (cytoplasm)

17758. YPL060W_Post_translation_PSTA_sec_RAC_complex
   YPL060W_peptide → YPL060W_translocate_1  (cytoplasm)

17759. YPL060W_Post_translation_PSTA_sec_Ssa1_Ydj1_Snl1_complex
   H2O + ATP + YPL060W_translocate_1 → H+ + phosphate + ADP + YPL060W_translocate_2  (cytoplasm)

17760. YPL060W_Post_translation_PSTA_sec_SEC61SEC63C_complex
   YPL060W_translocate_2 → YPL060W_translocate_3  (cytoplasm)

17761. YPL060W_ERNG_NG_OSTC_complex ER N-glycosylation (YPL060W_ERNG_NG_sec_OSTC_complex)
   Glucose(3)Mannose(9)GlucoseNAc(2)-PP-dolichol + YPL060W → dolichyl phosphate + YPL060W_G3M9  (endoplasmic reticulum)

17762. YPL060W_ERNG_FLI_NG_Cwh41p_complex ER Glycan trimming I (YPL060W_ERNG_FLI_NG_sec_Cwh41p_complex)
   H2O + YPL060W_G3M9 → D-glucose + YPL060W_G2M9  (endoplasmic reticulum)

17763. YPL060W_ERNG_FLII_NG_Rot2p_complex ER Glycan trimming II (YPL060W_ERNG_FLII_NG_sec_Rot2p_complex)
   H2O + YPL060W_G2M9 → D-glucose + YPL060W_G1M9  (endoplasmic reticulum)

17764. YPL060W_ERNG_FLIII_NG_Rot2p_complex ER Glycan trimming III (YPL060W_ERNG_FLIII_NG_sec_Rot2p_complex)
   H2O + YPL060W_G1M9 → D-glucose + YPL060W_M9  (endoplasmic reticulum)

17765. YPL060W_ERNG_FLIV_NG_Mns1p_complex ER demanosylation I (YPL060W_ERNG_FLIV_NG_sec_Mns1p_complex)
   H2O + YPL060W_M9 → D-mannose + YPL060W_M8  (endoplasmic reticulum)

17766. YPL060W_M8_COPII_TransM_ERGL1B_sec_Sec12p_Sar1p_Sec23p_Sec24p_Bet1p_Bos1p_complex Pre budding complex forming for soluble proteins (YPL060W_COPII_TransM_ERGL1B_sec_Sec12p_Sar1p_Sec23p_Sec24p_Bet1p_Bos1p_complex)
   H2O + GTP + YPL060W_M8 → H+ + phosphate + GDP + YPL060W_M8_COP_coated  (endoplasmic reticulum)

17767. YPL060W M9 ERAD misfold sec Kar2p complex (YPL060W_misfold_ERAD_sec_Kar2p_complex)
   10 H2O + 10 ATP + YPL060W_M9 → 10 H+ + 10 phosphate + 10 ADP + YPL060W_M9_misf  (endoplasmic reticulum)

17768. YPL060W M9 ERAD2B (YPL060W_ERAD2B)
   YPL060W_M9_misf → YPL060W_M9_misf_G1  (endoplasmic reticulum)

17769. YPL060W_M9_ER demanosylation_s_ERAD3A_sec_Mns1p_complex (YPL060W_ERAD3A_sec_Mns1p_complex)
   H2O + YPL060W_M9_misf_G1 → D-mannose + YPL060W_M9_misf_G2  (endoplasmic reticulum)

17770. YPL060W_M9_ERNG_FL_NG_Htm1p_Pdi1P complex ER demanosylation (YPL060W_ERAD4A_sec_Mnl1p_Pdi1p_complex)
   H2O + YPL060W_M9_misf_G2 → D-mannose + YPL060W_M9_misf_G3  (endoplasmic reticulum)

17771. YPL060W M9 GPImisfoldII (YPL060W_ERAD5B)
   YPL060W_M9_misf_G3 → YPL060W_M9_misf_G4  (endoplasmic reticulum)

17772. YPL060W_M9_Survaliancecplx formation of misfoled protein_Yos9p_Hrd3p_Hrd1p_Usa1p_Der1p (YPL060W_ERADL_sec_Cue1p_Ubc6p_Ubc7p_Yos9p_Hrd1p_Hrd3p_Der1p_Usa1p_complex)
   YPL060W_M9_misf_G4 → YPL060W_M9_misf_G5  (endoplasmic reticulum)

17773. YPL060W M9 cycle accumulation (YPL060W_cycle_accumulation)
   YPL060W_M9_misf → YPL060W_M9_misf2  (endoplasmic reticulum)

17774. YPL060W M9 cycle accumulation sec acc kar2p complex (YPL060W_cycle_accumulation_sec_acc_Kar2p_complex)
   100 H2O + 100 ATP + YPL060W_M9_misf2 → 100 H+ + 100 phosphate + 100 ADP + YPL060W_M9_misfolding_acc  (endoplasmic reticulum)

17775. YPL061W folding into c (YPL061W_folding_c)
   YPL061W_peptide → YPL061W_folding  (cytoplasm)

17776. YPL061W Misfolding (YPL061W_misfold_c)
   YPL061W_folding → YPL061W_misfolding  (cytoplasm)

17777. YPL061W Misfolding (YPL061W_degradation_misfolding_c)
   YPL061W_misfolding → YPL061W_subunit  (cytoplasm)

17778. r_YPL061W_subunit_degradation
   650 H2O + 650 ATP + YPL061W_subunit → 650 H+ + 650 phosphate + 36 L-glutamate + 12 L-methionine + 44 L-alanine + 11 L-glutamine + 650 ADP + 27 L-aspartate + 45 L-glycine + 17 L-arginine + 27 L-asparagine + 24 L-serine + 7 L-cysteine + 4 L-histidine + 35 L-isoleucine + 21 L-proline + 37 L-threonine + 4 L-tryptophan + 16 L-tyrosine + 38 L-leucine + 37 L-lysine + 21 L-phenylalanine + 38 L-valine  (cytoplasm)

17779. YPL069C folding into c (YPL069C_folding_c)
   YPL069C_peptide → YPL069C_folding  (cytoplasm)

17780. YPL069C Misfolding (YPL069C_misfold_c)
   YPL069C_folding → YPL069C_misfolding  (cytoplasm)

17781. YPL069C Misfolding (YPL069C_degradation_misfolding_c)
   YPL069C_misfolding → YPL069C_subunit  (cytoplasm)

17782. r_YPL069C_subunit_degradation
   435 H2O + 435 ATP + YPL069C_subunit → 435 H+ + 435 phosphate + 20 L-glutamate + 11 L-methionine + 11 L-alanine + 15 L-glutamine + 435 ADP + 20 L-aspartate + 12 L-glycine + 12 L-arginine + 29 L-asparagine + 22 L-serine + 13 L-histidine + 33 L-isoleucine + 13 L-proline + 19 L-threonine + 2 L-tryptophan + 11 L-tyrosine + 51 L-leucine + 18 L-lysine + 13 L-phenylalanine + 11 L-valine  (cytoplasm)

17783. YPL076W signal peptide recognition (YPL076W_co_translation_TC_sec_SRPC_complex)
   YPL076W_peptide → YPL076W_translocate_1  (cytoplasm)

17784. YPL076W signal peptide recognition (YPL076W_co_translation_TC_sec_SRC_complex)
   YPL076W_translocate_1 → YPL076W_translocate_2  (cytoplasm)

17785. Biding of YPL076W-SRPC-SRC to the translocator SEC61C SRCPC and SRC dissociation (YPL076W_co_translation_TC_sec_SEC61C_complex)
   2 H2O + 2 GTP + YPL076W_translocate_2 → H+ + 2 phosphate + 2 GDP + YPL076W_translocate_3  (cytoplasm)

17786. Biding of YPL076W-SRPC-SRC to the translocator SEC61C alternative SRCPC and SRC dissociation (YPL076W_co_translation_TC_sec_SSH1C_complex)
   2 H2O + 2 GTP + YPL076W_translocate_2 → H+ + 2 phosphate + 2 GDP + YPL076W_translocate_3  (cytoplasm)

17787. YPL087W_Post_translation_PSTA_sec_RAC_complex
   YPL087W_peptide → YPL087W_translocate_1  (cytoplasm)

17788. YPL087W_Post_translation_PSTA_sec_Ssa1_Ydj1_Snl1_complex
   H2O + ATP + YPL087W_translocate_1 → H+ + phosphate + ADP + YPL087W_translocate_2  (cytoplasm)

17789. YPL087W_Post_translation_PSTA_sec_SEC61SEC63C_complex
   YPL087W_translocate_2 → YPL087W_translocate_3  (cytoplasm)

17790. YPL088W folding into c (YPL088W_folding_c)
   YPL088W_peptide → YPL088W_folding  (cytoplasm)

17791. YPL088W Misfolding (YPL088W_misfold_c)
   YPL088W_folding → YPL088W_misfolding  (cytoplasm)

17792. YPL088W Misfolding (YPL088W_degradation_misfolding_c)
   YPL088W_misfolding → YPL088W_subunit  (cytoplasm)

17793. r_YPL088W_subunit_degradation
   444 H2O + 444 ATP + YPL088W_subunit → 444 H+ + 444 phosphate + 29 L-glutamate + 11 L-methionine + 17 L-alanine + 12 L-glutamine + 444 ADP + 18 L-aspartate + 16 L-glycine + 19 L-arginine + 14 L-asparagine + 22 L-serine + 4 L-cysteine + 11 L-histidine + 27 L-isoleucine + 11 L-proline + 18 L-threonine + 5 L-tryptophan + 14 L-tyrosine + 35 L-leucine + 27 L-lysine + 13 L-phenylalanine + 20 L-valine  (cytoplasm)

17794. YPL091W_Post_translation_PSTA_sec_RAC_complex
   YPL091W_peptide → YPL091W_translocate_1  (cytoplasm)

17795. YPL091W_Post_translation_PSTA_sec_Ssa1_Ydj1_Snl1_complex
   H2O + ATP + YPL091W_translocate_1 → H+ + phosphate + ADP + YPL091W_translocate_2  (cytoplasm)

17796. YPL091W_Post_translation_PSTA_sec_SEC61SEC63C_complex
   YPL091W_translocate_2 → YPL091W_translocate_3  (cytoplasm)

17797. YPL092W signal peptide recognition (YPL092W_co_translation_TC_sec_SRPC_complex)
   YPL092W_peptide → YPL092W_translocate_1  (cytoplasm)

17798. YPL092W signal peptide recognition (YPL092W_co_translation_TC_sec_SRC_complex)
   YPL092W_translocate_1 → YPL092W_translocate_2  (cytoplasm)

17799. Biding of YPL092W-SRPC-SRC to the translocator SEC61C SRCPC and SRC dissociation (YPL092W_co_translation_TC_sec_SEC61C_complex)
   2 H2O + 2 GTP + YPL092W_translocate_2 → H+ + 2 phosphate + 2 GDP + YPL092W_translocate_3  (cytoplasm)

17800. Biding of YPL092W-SRPC-SRC to the translocator SEC61C alternative SRCPC and SRC dissociation (YPL092W_co_translation_TC_sec_SSH1C_complex)
   2 H2O + 2 GTP + YPL092W_translocate_2 → H+ + 2 phosphate + 2 GDP + YPL092W_translocate_3  (cytoplasm)

17801. YPL096C_A signal peptide recognition (YPL096C_A_co_translation_TC_sec_SRPC_complex)
   YPL096C_A_peptide → YPL096C_A_translocate_1  (cytoplasm)

17802. YPL096C_A signal peptide recognition (YPL096C_A_co_translation_TC_sec_SRC_complex)
   YPL096C_A_translocate_1 → YPL096C_A_translocate_2  (cytoplasm)

17803. Biding of YPL096C_A-SRPC-SRC to the translocator SEC61C SRCPC and SRC dissociation (YPL096C_A_co_translation_TC_sec_SEC61C_complex)
   2 H2O + 2 GTP + YPL096C_A_translocate_2 → H+ + 2 phosphate + 2 GDP + YPL096C_A_translocate_3  (cytoplasm)

17804. Biding of YPL096C_A-SRPC-SRC to the translocator SEC61C alternative SRCPC and SRC dissociation (YPL096C_A_co_translation_TC_sec_SSH1C_complex)
   2 H2O + 2 GTP + YPL096C_A_translocate_2 → H+ + 2 phosphate + 2 GDP + YPL096C_A_translocate_3  (cytoplasm)

17805. YPL110C folding into c (YPL110C_folding_c)
   YPL110C_peptide → YPL110C_folding  (cytoplasm)

17806. YPL110C Misfolding (YPL110C_misfold_c)
   YPL110C_folding → YPL110C_misfolding  (cytoplasm)

17807. YPL110C Misfolding (YPL110C_degradation_misfolding_c)
   YPL110C_misfolding → YPL110C_subunit  (cytoplasm)

17808. r_YPL110C_subunit_degradation
   1589 H2O + 1589 ATP + YPL110C_subunit → 1589 H+ + 1589 phosphate + 82 L-glutamate + 24 L-methionine + 74 L-alanine + 35 L-glutamine + 1589 ADP + 73 L-aspartate + 58 L-glycine + 55 L-arginine + 88 L-asparagine + 102 L-serine + 14 L-cysteine + 37 L-histidine + 88 L-isoleucine + 44 L-proline + 64 L-threonine + 13 L-tryptophan + 33 L-tyrosine + 136 L-leucine + 87 L-lysine + 47 L-phenylalanine + 70 L-valine  (cytoplasm)

17809. YPL117C folding into c (YPL117C_folding_c)
   YPL117C_peptide → YPL117C_folding  (cytoplasm)

17810. YPL117C Misfolding (YPL117C_misfold_c)
   YPL117C_folding → YPL117C_misfolding  (cytoplasm)

17811. YPL117C Misfolding (YPL117C_degradation_misfolding_c)
   YPL117C_misfolding → YPL117C_subunit  (cytoplasm)

17812. r_YPL117C_subunit_degradation
   374 H2O + 374 ATP + YPL117C_subunit → 374 H+ + 374 phosphate + 28 L-glutamate + 8 L-methionine + 13 L-alanine + 10 L-glutamine + 374 ADP + 21 L-aspartate + 13 L-glycine + 10 L-arginine + 22 L-asparagine + 14 L-serine + 7 L-cysteine + 10 L-histidine + 20 L-isoleucine + 14 L-proline + 16 L-threonine + 7 L-tryptophan + 6 L-tyrosine + 26 L-leucine + 19 L-lysine + 14 L-phenylalanine + 11 L-valine  (cytoplasm)

17813. YPL147W_Post_translation_PSTA_sec_RAC_complex
   YPL147W_peptide → YPL147W_translocate_1  (cytoplasm)

17814. YPL147W_Post_translation_PSTA_sec_Ssa1_Ydj1_Snl1_complex
   H2O + ATP + YPL147W_translocate_1 → H+ + phosphate + ADP + YPL147W_translocate_2  (cytoplasm)

17815. YPL147W_Post_translation_PSTA_sec_SEC61SEC63C_complex
   YPL147W_translocate_2 → YPL147W_translocate_3  (cytoplasm)

17816. YPL147W_ERNG_NG_OSTC_complex ER N-glycosylation (YPL147W_ERNG_NG_sec_OSTC_complex)
   3 Glucose(3)Mannose(9)GlucoseNAc(2)-PP-dolichol + YPL147W → 3 dolichyl phosphate + YPL147W_G3M9  (endoplasmic reticulum)

17817. YPL147W_ERNG_FLI_NG_Cwh41p_complex ER Glycan trimming I (YPL147W_ERNG_FLI_NG_sec_Cwh41p_complex)
   3 H2O + YPL147W_G3M9 → 3 D-glucose + YPL147W_G2M9  (endoplasmic reticulum)

17818. YPL147W_ERNG_FLII_NG_Rot2p_complex ER Glycan trimming II (YPL147W_ERNG_FLII_NG_sec_Rot2p_complex)
   3 H2O + YPL147W_G2M9 → 3 D-glucose + YPL147W_G1M9  (endoplasmic reticulum)

17819. YPL147W_ERNG_FLIII_NG_Rot2p_complex ER Glycan trimming III (YPL147W_ERNG_FLIII_NG_sec_Rot2p_complex)
   3 H2O + YPL147W_G1M9 → 3 D-glucose + YPL147W_M9  (endoplasmic reticulum)

17820. YPL147W_ERNG_FLIV_NG_Mns1p_complex ER demanosylation I (YPL147W_ERNG_FLIV_NG_sec_Mns1p_complex)
   3 H2O + YPL147W_M9 → 3 D-mannose + YPL147W_M8  (endoplasmic reticulum)

17821. YPL147W_M8_COPII_TransM_ERGL1B_sec_Sec12p_Sar1p_Sec23p_Sec24p_Bet1p_Bos1p_complex Pre budding complex forming for soluble proteins (YPL147W_COPII_TransM_ERGL1B_sec_Sec12p_Sar1p_Sec23p_Sec24p_Bet1p_Bos1p_complex)
   H2O + GTP + YPL147W_M8 → H+ + phosphate + GDP + YPL147W_M8_COP_coated  (endoplasmic reticulum)

17822. YPL147W M9 ERAD misfold sec Kar2p complex (YPL147W_misfold_ERAD_sec_Kar2p_complex)
   22 H2O + 22 ATP + YPL147W_M9 → 22 H+ + 22 phosphate + 22 ADP + YPL147W_M9_misf  (endoplasmic reticulum)

17823. YPL147W M9 ERAD2B (YPL147W_ERAD2B)
   YPL147W_M9_misf → YPL147W_M9_misf_G1  (endoplasmic reticulum)

17824. YPL147W_M9_ER demanosylation_s_ERAD3A_sec_Mns1p_complex (YPL147W_ERAD3A_sec_Mns1p_complex)
   3 H2O + YPL147W_M9_misf_G1 → 3 D-mannose + YPL147W_M9_misf_G2  (endoplasmic reticulum)

17825. YPL147W_M9_ERNG_FL_NG_Htm1p_Pdi1P complex ER demanosylation (YPL147W_ERAD4A_sec_Mnl1p_Pdi1p_complex)
   3 H2O + YPL147W_M9_misf_G2 → 3 D-mannose + YPL147W_M9_misf_G3  (endoplasmic reticulum)

17826. YPL147W M9 GPImisfoldII (YPL147W_ERAD5B)
   YPL147W_M9_misf_G3 → YPL147W_M9_misf_G4  (endoplasmic reticulum)

17827. YPL147W_M9_Survaliancecplx formation of misfoled protein_Yos9p_Hrd3p_Hrd1p_Usa1p_Der1p (YPL147W_ERADL_sec_Cue1p_Ubc6p_Ubc7p_Yos9p_Hrd1p_Hrd3p_Der1p_Usa1p_complex)
   YPL147W_M9_misf_G4 → YPL147W_M9_misf_G5  (endoplasmic reticulum)

17828. YPL147W M9 cycle accumulation (YPL147W_cycle_accumulation)
   YPL147W_M9_misf → YPL147W_M9_misf2  (endoplasmic reticulum)

17829. YPL147W M9 cycle accumulation sec acc kar2p complex (YPL147W_cycle_accumulation_sec_acc_Kar2p_complex)
   220 H2O + 220 ATP + YPL147W_M9_misf2 → 220 H+ + 220 phosphate + 220 ADP + YPL147W_M9_misfolding_acc  (endoplasmic reticulum)

17830. YPL160W folding into c (YPL160W_folding_c)
   YPL160W_peptide → YPL160W_folding  (cytoplasm)

17831. YPL160W Misfolding (YPL160W_misfold_c)
   YPL160W_folding → YPL160W_misfolding  (cytoplasm)

17832. YPL160W Misfolding (YPL160W_degradation_misfolding_c)
   YPL160W_misfolding → YPL160W_subunit  (cytoplasm)

17833. r_YPL160W_subunit_degradation
   1417 H2O + 1417 ATP + YPL160W_subunit → 1417 H+ + 1417 phosphate + 99 L-glutamate + 28 L-methionine + 97 L-alanine + 37 L-glutamine + 1417 ADP + 64 L-aspartate + 60 L-glycine + 41 L-arginine + 39 L-asparagine + 56 L-serine + 13 L-cysteine + 20 L-histidine + 74 L-isoleucine + 52 L-proline + 57 L-threonine + 13 L-tryptophan + 52 L-tyrosine + 77 L-leucine + 100 L-lysine + 59 L-phenylalanine + 53 L-valine  (cytoplasm)

17834. YPL175W_Post_translation_PSTB_sec_Sgt2_Get4_Get5_complex
   YPL175W_peptide → YPL175W_translocate_1  (cytoplasm)

17835. YPL175W_Post_translation_PSTB_sec_Get3_complex
   H2O + ATP + YPL175W_translocate_1 → H+ + phosphate + ADP + YPL175W_translocate_2  (cytoplasm)

17836. YPL189W signal peptide recognition (YPL189W_co_translation_TC_sec_SRPC_complex)
   YPL189W_peptide → YPL189W_translocate_1  (cytoplasm)

17837. YPL189W signal peptide recognition (YPL189W_co_translation_TC_sec_SRC_complex)
   YPL189W_translocate_1 → YPL189W_translocate_2  (cytoplasm)

17838. Biding of YPL189W-SRPC-SRC to the translocator SEC61C SRCPC and SRC dissociation (YPL189W_co_translation_TC_sec_SEC61C_complex)
   2 H2O + 2 GTP + YPL189W_translocate_2 → H+ + 2 phosphate + 2 GDP + YPL189W_translocate_3  (cytoplasm)

17839. Biding of YPL189W-SRPC-SRC to the translocator SEC61C alternative SRCPC and SRC dissociation (YPL189W_co_translation_TC_sec_SSH1C_complex)
   2 H2O + 2 GTP + YPL189W_translocate_2 → H+ + 2 phosphate + 2 GDP + YPL189W_translocate_3  (cytoplasm)

17840. YPL214C folding into c (YPL214C_folding_c)
   YPL214C_peptide → YPL214C_folding  (cytoplasm)

17841. YPL214C Misfolding (YPL214C_misfold_c)
   YPL214C_folding → YPL214C_misfolding  (cytoplasm)

17842. YPL214C Misfolding (YPL214C_degradation_misfolding_c)
   YPL214C_misfolding → YPL214C_subunit  (cytoplasm)

17843. r_YPL214C_subunit_degradation
   702 H2O + 702 ATP + YPL214C_subunit → 702 H+ + 702 phosphate + 29 L-glutamate + 13 L-methionine + 42 L-alanine + 17 L-glutamine + 702 ADP + 28 L-aspartate + 44 L-glycine + 16 L-arginine + 27 L-asparagine + 41 L-serine + 15 L-cysteine + 7 L-histidine + 38 L-isoleucine + 25 L-proline + 39 L-threonine + 4 L-tryptophan + 12 L-tyrosine + 51 L-leucine + 34 L-lysine + 17 L-phenylalanine + 42 L-valine  (cytoplasm)

17844. YPL221W signal peptide recognition (YPL221W_co_translation_TC_sec_SRPC_complex)
   YPL221W_peptide → YPL221W_translocate_1  (cytoplasm)

17845. YPL221W signal peptide recognition (YPL221W_co_translation_TC_sec_SRC_complex)
   YPL221W_translocate_1 → YPL221W_translocate_2  (cytoplasm)

17846. Biding of YPL221W-SRPC-SRC to the translocator SEC61C SRCPC and SRC dissociation (YPL221W_co_translation_TC_sec_SEC61C_complex)
   2 H2O + 2 GTP + YPL221W_translocate_2 → H+ + 2 phosphate + 2 GDP + YPL221W_translocate_3  (cytoplasm)

17847. Biding of YPL221W-SRPC-SRC to the translocator SEC61C alternative SRCPC and SRC dissociation (YPL221W_co_translation_TC_sec_SSH1C_complex)
   2 H2O + 2 GTP + YPL221W_translocate_2 → H+ + 2 phosphate + 2 GDP + YPL221W_translocate_3  (cytoplasm)

17848. YPL221W_ERNG_NG_OSTC_complex ER N-glycosylation (YPL221W_ERNG_NG_sec_OSTC_complex)
   2 Glucose(3)Mannose(9)GlucoseNAc(2)-PP-dolichol + YPL221W → 2 dolichyl phosphate + YPL221W_G3M9  (endoplasmic reticulum)

17849. YPL221W_ERNG_FLI_NG_Cwh41p_complex ER Glycan trimming I (YPL221W_ERNG_FLI_NG_sec_Cwh41p_complex)
   2 H2O + YPL221W_G3M9 → 2 D-glucose + YPL221W_G2M9  (endoplasmic reticulum)

17850. YPL221W_ERNG_FLII_NG_Rot2p_complex ER Glycan trimming II (YPL221W_ERNG_FLII_NG_sec_Rot2p_complex)
   2 H2O + YPL221W_G2M9 → 2 D-glucose + YPL221W_G1M9  (endoplasmic reticulum)

17851. YPL221W_ERNG_FLIII_NG_Rot2p_complex ER Glycan trimming III (YPL221W_ERNG_FLIII_NG_sec_Rot2p_complex)
   2 H2O + YPL221W_G1M9 → 2 D-glucose + YPL221W_M9  (endoplasmic reticulum)

17852. YPL221W_ERNG_FLIV_NG_Mns1p_complex ER demanosylation I (YPL221W_ERNG_FLIV_NG_sec_Mns1p_complex)
   2 H2O + YPL221W_M9 → 2 D-mannose + YPL221W_M8  (endoplasmic reticulum)

17853. YPL221W_M8_COPII_TransM_ERGL1B_sec_Sec12p_Sar1p_Sec23p_Sec24p_Bet1p_Bos1p_complex Pre budding complex forming for soluble proteins (YPL221W_COPII_TransM_ERGL1B_sec_Sec12p_Sar1p_Sec23p_Sec24p_Bet1p_Bos1p_complex)
   H2O + GTP + YPL221W_M8 → H+ + phosphate + GDP + YPL221W_M8_COP_coated  (endoplasmic reticulum)

17854. YPL221W M9 ERAD misfold sec Kar2p complex (YPL221W_misfold_ERAD_sec_Kar2p_complex)
   20 H2O + 20 ATP + YPL221W_M9 → 20 H+ + 20 phosphate + 20 ADP + YPL221W_M9_misf  (endoplasmic reticulum)

17855. YPL221W M9 ERAD2B (YPL221W_ERAD2B)
   YPL221W_M9_misf → YPL221W_M9_misf_G1  (endoplasmic reticulum)

17856. YPL221W_M9_ER demanosylation_s_ERAD3A_sec_Mns1p_complex (YPL221W_ERAD3A_sec_Mns1p_complex)
   2 H2O + YPL221W_M9_misf_G1 → 2 D-mannose + YPL221W_M9_misf_G2  (endoplasmic reticulum)

17857. YPL221W_M9_ERNG_FL_NG_Htm1p_Pdi1P complex ER demanosylation (YPL221W_ERAD4A_sec_Mnl1p_Pdi1p_complex)
   2 H2O + YPL221W_M9_misf_G2 → 2 D-mannose + YPL221W_M9_misf_G3  (endoplasmic reticulum)

17858. YPL221W M9 GPImisfoldII (YPL221W_ERAD5B)
   YPL221W_M9_misf_G3 → YPL221W_M9_misf_G4  (endoplasmic reticulum)

17859. YPL221W M9 sec Cue1p Ubc6p Ubc7p Hrd1p Hrd3p Der1p complex (YPL221W_ERADM_sec_Cue1p_Ubc6p_Ubc7p_Hrd1p_Hrd3p_Der1p_complex)
   YPL221W_M9_misf_G4 → YPL221W_M9_misf_G5  (endoplasmic reticulum)

17860. YPL221W M9 ERADM2 sec Cue1p Ubc6p Ubc7p Doa10p complex (YPL221W_ERADM2_sec_Cue1p_Ubc6p_Ubc7p_Doa10p_complex)
   YPL221W_M9_misf_G4 → YPL221W_M9_misf_G5  (endoplasmic reticulum)

17861. YPL221W M9 cycle accumulation (YPL221W_cycle_accumulation)
   YPL221W_M9_misf → YPL221W_M9_misf2  (endoplasmic reticulum)

17862. YPL221W M9 cycle accumulation sec acc kar2p complex (YPL221W_cycle_accumulation_sec_acc_Kar2p_complex)
   200 H2O + 200 ATP + YPL221W_M9_misf2 → 200 H+ + 200 phosphate + 200 ADP + YPL221W_M9_misfolding_acc  (endoplasmic reticulum)

17863. YPL227C signal peptide recognition (YPL227C_co_translation_TC_sec_SRPC_complex)
   YPL227C_peptide → YPL227C_translocate_1  (cytoplasm)

17864. YPL227C signal peptide recognition (YPL227C_co_translation_TC_sec_SRC_complex)
   YPL227C_translocate_1 → YPL227C_translocate_2  (cytoplasm)

17865. Biding of YPL227C-SRPC-SRC to the translocator SEC61C SRCPC and SRC dissociation (YPL227C_co_translation_TC_sec_SEC61C_complex)
   2 H2O + 2 GTP + YPL227C_translocate_2 → H+ + 2 phosphate + 2 GDP + YPL227C_translocate_3  (cytoplasm)

17866. Biding of YPL227C-SRPC-SRC to the translocator SEC61C alternative SRCPC and SRC dissociation (YPL227C_co_translation_TC_sec_SSH1C_complex)
   2 H2O + 2 GTP + YPL227C_translocate_2 → H+ + 2 phosphate + 2 GDP + YPL227C_translocate_3  (cytoplasm)

17867. YPL227C_ERNG_NG_OSTC_complex ER N-glycosylation (YPL227C_ERNG_NG_sec_OSTC_complex)
   2 Glucose(3)Mannose(9)GlucoseNAc(2)-PP-dolichol + YPL227C → 2 dolichyl phosphate + YPL227C_G3M9  (endoplasmic reticulum)

17868. YPL227C_ERNG_FLI_NG_Cwh41p_complex ER Glycan trimming I (YPL227C_ERNG_FLI_NG_sec_Cwh41p_complex)
   2 H2O + YPL227C_G3M9 → 2 D-glucose + YPL227C_G2M9  (endoplasmic reticulum)

17869. YPL227C_ERNG_FLII_NG_Rot2p_complex ER Glycan trimming II (YPL227C_ERNG_FLII_NG_sec_Rot2p_complex)
   2 H2O + YPL227C_G2M9 → 2 D-glucose + YPL227C_G1M9  (endoplasmic reticulum)

17870. YPL227C_ERNG_FLIII_NG_Rot2p_complex ER Glycan trimming III (YPL227C_ERNG_FLIII_NG_sec_Rot2p_complex)
   2 H2O + YPL227C_G1M9 → 2 D-glucose + YPL227C_M9  (endoplasmic reticulum)

17871. YPL227C_ERNG_FLIV_NG_Mns1p_complex ER demanosylation I (YPL227C_ERNG_FLIV_NG_sec_Mns1p_complex)
   2 H2O + YPL227C_M9 → 2 D-mannose + YPL227C_M8  (endoplasmic reticulum)

17872. YPL227C_M8_COPII_TransM_ERGL1B_sec_Sec12p_Sar1p_Sec23p_Sec24p_Bet1p_Bos1p_complex Pre budding complex forming for soluble proteins (YPL227C_COPII_TransM_ERGL1B_sec_Sec12p_Sar1p_Sec23p_Sec24p_Bet1p_Bos1p_complex)
   H2O + GTP + YPL227C_M8 → H+ + phosphate + GDP + YPL227C_M8_COP_coated  (endoplasmic reticulum)

17873. YPL227C M9 ERAD misfold sec Kar2p complex (YPL227C_misfold_ERAD_sec_Kar2p_complex)
   8 H2O + 8 ATP + YPL227C_M9 → 8 H+ + 8 phosphate + 8 ADP + YPL227C_M9_misf  (endoplasmic reticulum)

17874. YPL227C M9 ERAD2B (YPL227C_ERAD2B)
   YPL227C_M9_misf → YPL227C_M9_misf_G1  (endoplasmic reticulum)

17875. YPL227C_M9_ER demanosylation_s_ERAD3A_sec_Mns1p_complex (YPL227C_ERAD3A_sec_Mns1p_complex)
   2 H2O + YPL227C_M9_misf_G1 → 2 D-mannose + YPL227C_M9_misf_G2  (endoplasmic reticulum)

17876. YPL227C_M9_ERNG_FL_NG_Htm1p_Pdi1P complex ER demanosylation (YPL227C_ERAD4A_sec_Mnl1p_Pdi1p_complex)
   2 H2O + YPL227C_M9_misf_G2 → 2 D-mannose + YPL227C_M9_misf_G3  (endoplasmic reticulum)

17877. YPL227C M9 GPImisfoldII (YPL227C_ERAD5B)
   YPL227C_M9_misf_G3 → YPL227C_M9_misf_G4  (endoplasmic reticulum)

17878. YPL227C M9 sec Cue1p Ubc6p Ubc7p Hrd1p Hrd3p Der1p complex (YPL227C_ERADM_sec_Cue1p_Ubc6p_Ubc7p_Hrd1p_Hrd3p_Der1p_complex)
   YPL227C_M9_misf_G4 → YPL227C_M9_misf_G5  (endoplasmic reticulum)

17879. YPL227C M9 ERADM2 sec Cue1p Ubc6p Ubc7p Doa10p complex (YPL227C_ERADM2_sec_Cue1p_Ubc6p_Ubc7p_Doa10p_complex)
   YPL227C_M9_misf_G4 → YPL227C_M9_misf_G5  (endoplasmic reticulum)

17880. YPL227C M9 cycle accumulation (YPL227C_cycle_accumulation)
   YPL227C_M9_misf → YPL227C_M9_misf2  (endoplasmic reticulum)

17881. YPL227C M9 cycle accumulation sec acc kar2p complex (YPL227C_cycle_accumulation_sec_acc_Kar2p_complex)
   80 H2O + 80 ATP + YPL227C_M9_misf2 → 80 H+ + 80 phosphate + 80 ADP + YPL227C_M9_misfolding_acc  (endoplasmic reticulum)

17882. YPL231W folding into c (YPL231W_folding_c)
   YPL231W_peptide → YPL231W_folding  (cytoplasm)

17883. YPL231W Misfolding (YPL231W_misfold_c)
   YPL231W_folding → YPL231W_misfolding  (cytoplasm)

17884. YPL231W Misfolding (YPL231W_degradation_misfolding_c)
   YPL231W_misfolding → YPL231W_subunit  (cytoplasm)

17885. r_YPL231W_subunit_degradation
   2453 H2O + 2453 ATP + YPL231W_subunit → 2453 H+ + 2453 phosphate + 163 L-glutamate + 45 L-methionine + 182 L-alanine + 73 L-glutamine + 2453 ADP + 95 L-aspartate + 139 L-glycine + 66 L-arginine + 74 L-asparagine + 139 L-serine + 10 L-cysteine + 30 L-histidine + 114 L-isoleucine + 80 L-proline + 107 L-threonine + 19 L-tryptophan + 56 L-tyrosine + 157 L-leucine + 143 L-lysine + 68 L-phenylalanine + 128 L-valine  (cytoplasm)

17886. YPL234C signal peptide recognition (YPL234C_co_translation_TC_sec_SRPC_complex)
   YPL234C_peptide → YPL234C_translocate_1  (cytoplasm)

17887. YPL234C signal peptide recognition (YPL234C_co_translation_TC_sec_SRC_complex)
   YPL234C_translocate_1 → YPL234C_translocate_2  (cytoplasm)

17888. Biding of YPL234C-SRPC-SRC to the translocator SEC61C SRCPC and SRC dissociation (YPL234C_co_translation_TC_sec_SEC61C_complex)
   2 H2O + 2 GTP + YPL234C_translocate_2 → H+ + 2 phosphate + 2 GDP + YPL234C_translocate_3  (cytoplasm)